# Quorum sensing - Klebsiella variicola At-22
KEGG pathway kva02024
Organism: Klebsiella variicola At-22 (Prokaryotes > Bacteria > Enterobacteria > Klebsiella)
Genes are placed on KEGG's reference pathway by orthology. The organism may not use every step.
Class: Cellular Processes > Cellular community - prokaryotes

Quorum sensing (QS) is a regulatory system that allows bacteria to share information about cell density and adjust gene expression accordingly. All QS bacteria produce and release chemical signal molecules called autoinducers (AIs) that increase in concentration as a function of cell density. The most commonly studied AIs belong to one of the following three categories: acylated homoserine lactones, also referred to as AI-1, used by Gram-negative bacteria; peptide signals, used by Gram-positive bacteria; and AI-2, used by both Gram-negative and Gram-positive bacteria. QS can be divided into at least 4 steps: production of AIs by the bacterial cell; release of AIs, either actively or passively, into the surrounding environment; recognition of AIs by specific receptors; and leading to changes in gene regulation once they exceed a threshold concentration. The processes controlled by QS include virulence, competence, conjugation, antibiotic production, motility, sporulation, and biofilm formation.

[Interactions and regulation (reference wiring, genes placed by orthology)]
Kvar_0655 [qseC] activates Kvar_0656 [qseB], Kvar_3658 [kdpE] and Kvar_1184 [glrR] by phosphorylation.
Kvar_1182 [glrK] activates Kvar_1184 [glrR] by phosphorylation.
Kvar_1050 [luxS] is linked to R-THMF (relation type not given).
R-THMF is linked to Kvar_0592 [lsrR] (relation type not given).
Kvar_0592 [lsrR] represses expression of Kvar_0593 [lsrA], Kvar_0596 [lsrB], Kvar_0594 [lsrC], Kvar_0595 [lsrD], Kvar_0597 [lsrF], Kvar_0598 [lsrG], Kvar_0591 [lsrK] and Kvar_0592 [lsrR].
Kvar_0358 [crp] induces expression of Kvar_4814 [zur].

[Genes]
Kvar_1050: quorum-sensing autoinducer 2 (AI-2), LuxS [K07173; EC 4.4.1.21]
Kvar_4684: RNA chaperone Hfq [K03666]
Kvar_3053: anthranilate synthase component I [K01657; EC 4.1.3.27]
Kvar_1143: phospho-2-dehydro-3-deoxyheptonate aldolase [K01626; EC 2.5.1.54]
Kvar_2029: phospho-2-dehydro-3-deoxyheptonate aldolase [K01626; EC 2.5.1.54]
Kvar_3619: phospho-2-dehydro-3-deoxyheptonate aldolase [K01626; EC 2.5.1.54]
Kvar_0655: integral membrane sensor signal transduction histidine kinase [K07645; EC 2.7.13.3]
Kvar_0656: two component transcriptional regulator, winged helix family [K07666]
Kvar_1182: integral membrane sensor signal transduction histidine kinase [K07711; EC 2.7.13.3]
Kvar_1184: putative two component, sigma54 specific, transcriptional regulator, Fis family [K07715]
Kvar_3658: two component transcriptional regulator, winged helix family [K07667]
Kvar_1693: transcriptional regulator, LuxR family [K07782]
Kvar_0596: autoinducer-2 ABC transporter, periplasmic autoinducer-2-binding protein LsrB [K10555]
Kvar_0594: inner-membrane translocator [K10556]
Kvar_0595: inner-membrane translocator [K10557]
Kvar_0593: ABC transporter related protein [K10558]
Kvar_0591: Carbohydrate kinase, FGGY-like protein [K11216; EC 2.7.1.189]
Kvar_0592: transcriptional regulator, DeoR family [K11531]
Kvar_0597: deoxyribose-phosphate aldolase/phospho-2-dehydro-3-deoxyheptonate aldolase [K08321; EC 2.3.1.245]
Kvar_0598: Antibiotic biosynthesis monooxygenase [K11530; EC 5.3.1.32]
Kvar_2377: extracellular solute-binding protein family 1 [K02055]
Kvar_2380: binding-protein-dependent transport systems inner membrane component [K02053]
Kvar_4787: binding-protein-dependent transport systems inner membrane component [K02053]
Kvar_2379: binding-protein-dependent transport systems inner membrane component [K02054]
Kvar_4788: binding-protein-dependent transport systems inner membrane component [K02054]
Kvar_2378: ABC transporter related protein [K02052]
Kvar_0278: Extracellular ligand-binding receptor [K01999]
Kvar_0280: Extracellular ligand-binding receptor [K01999]
Kvar_1912: Extracellular ligand-binding receptor [K01999]
Kvar_4078: Extracellular ligand-binding receptor [K01999]
Kvar_0281: inner-membrane translocator [K01997]
Kvar_1913: inner-membrane translocator [K01997]
Kvar_4079: inner-membrane translocator [K01997]
Kvar_0282: inner-membrane translocator [K01998]
Kvar_1914: inner-membrane translocator [K01998]
Kvar_4080: inner-membrane translocator [K01998]
Kvar_0283: ABC transporter related protein [K01995]
Kvar_1915: ABC transporter related protein [K01995]
Kvar_4081: ABC transporter related protein [K01995]
Kvar_0284: ABC transporter related protein [K01996]
Kvar_1916: ABC transporter related protein [K01996]
Kvar_4082: ABC transporter related protein [K01996]
Kvar_2597: N-acylhomoserine lactone degredation protein AhlK [K13075; EC 3.1.1.81]
Kvar_1686: transcriptional regulator, LuxR family [K07781]
Kvar_1867: AMP-dependent synthetase and ligase [K01897; EC 6.2.1.3]
Kvar_0358: transcriptional regulator, Crp/Fnr family [K10914]
Kvar_4814: ferric uptake regulator, Fur family [K09823]
Kvar_3040: GTP cyclohydrolase II [K01497; EC 3.5.4.25]
Kvar_4015: riboflavin biosynthesis protein RibD [K11752; EC 3.5.4.26, 1.1.1.193]
Kvar_2390: protein of unknown function DUF606 [K09936]
Kvar_2526: protein of unknown function DUF606 [K09936]
Kvar_2527: protein of unknown function DUF606 [K09936]
Kvar_0059: RND efflux system, outer membrane lipoprotein, NodT family [K18139]
Kvar_1490: RND efflux system, outer membrane lipoprotein, NodT family [K18139]
Kvar_2879: RND efflux system, outer membrane lipoprotein, NodT family [K18139]
Kvar_1985: extracellular solute-binding protein family 5 [K15580]
Kvar_3000: extracellular solute-binding protein family 5 [K15580]
Kvar_3384: extracellular solute-binding protein family 5 [K15580]
Kvar_1986: binding-protein-dependent transport systems inner membrane component [K15581]
Kvar_1987: binding-protein-dependent transport systems inner membrane component [K15582]
Kvar_1988: oligopeptide/dipeptide ABC transporter, ATPase subunit [K15583]
Kvar_1989: oligopeptide/dipeptide ABC transporter, ATPase subunit [K10823]
Kvar_1525: extracellular solute-binding protein family 5 [K02035]
Kvar_2276: extracellular solute-binding protein family 5 [K02035]
Kvar_2450: extracellular solute-binding protein family 5 [K02035]
Kvar_2609: extracellular solute-binding protein family 5 [K02035]
Kvar_3791: extracellular solute-binding protein family 5 [K02035]
Kvar_3810: extracellular solute-binding protein family 5 [K02035]
Kvar_1526: binding-protein-dependent transport systems inner membrane component [K02033]
Kvar_2275: binding-protein-dependent transport systems inner membrane component [K02033]
Kvar_2449: binding-protein-dependent transport systems inner membrane component [K02033]
Kvar_2610: binding-protein-dependent transport systems inner membrane component [K02033]
Kvar_3792: binding-protein-dependent transport systems inner membrane component [K02033]
Kvar_3809: binding-protein-dependent transport systems inner membrane component [K02033]
Kvar_1527: binding-protein-dependent transport systems inner membrane component [K02034]
Kvar_2274: binding-protein-dependent transport systems inner membrane component [K02034]
Kvar_2448: binding-protein-dependent transport systems inner membrane component [K02034]
Kvar_2611: binding-protein-dependent transport systems inner membrane component [K02034]
Kvar_3793: binding-protein-dependent transport systems inner membrane component [K02034]
Kvar_3808: binding-protein-dependent transport systems inner membrane component [K02034]
Kvar_1528: ABC transporter related protein [K02031]
Kvar_2273: oligopeptide/dipeptide ABC transporter, ATPase subunit [K02031]
Kvar_2447: ABC transporter related protein [K02031]
Kvar_2612: ABC transporter related protein [K02031]
Kvar_3794: ABC transporter related protein [K02031]
Kvar_3806: oligopeptide/dipeptide ABC transporter, ATPase subunit [K02031]
Kvar_1529: ABC transporter related protein [K02032]
Kvar_2272: oligopeptide/dipeptide ABC transporter, ATPase subunit [K02032]
Kvar_3795: ABC transporter related protein [K02032]
Kvar_3807: oligopeptide/dipeptide ABC transporter, ATPase subunit [K02032]
Kvar_0001: membrane protein insertase, YidC/Oxa1 family domain containing [K03217]
Kvar_4883: preprotein translocase, SecE subunit [K03073]
Kvar_0514: preprotein translocase, SecG subunit [K03075]
Kvar_0403: preprotein translocase, SecY subunit [K03076]
Kvar_4023: preprotein translocase, YajC subunit [K03210]
Kvar_4280: preprotein translocase, SecA subunit [K03070; EC 7.4.2.8]
Kvar_0271: signal recognition particle-docking protein FtsY [K03110]
Kvar_0148: protein-export protein SecB [K03071]
Kvar_1133: signal recognition particle protein [K03106; EC 3.6.5.4]
